One subsystem of 2022527.0 (lanl/friendlyNets), a genome-scale metabolic model of Prevotella sp. 885: 8 reactions and 7 genes.
The model file names no subsystems; reactions are grouped by the subsystem or pathway that their identifiers have in BiGG, VMH, KEGG or MetaCyc, so a group may be only a fragment of its pathway.

- D-Ribose + ATP -> ADP + H+ + ribose-5-phosphate in the cytosol. ATP:D-ribose 5-phosphotransferase (EC 2.7.1.15), encoded by WP_094879610.1.
- ribose-5-phosphate <-> D-Ribulose5-phosphate in the cytosol. D-ribose-5-phosphate aldose-ketose-isomerase (EC 5.3.1.6), encoded by WP_094880030.1.
- D-Ribulose5-phosphate <-> D-Xylulose5-phosphate in the cytosol. D-Ribulose-5-phosphate 3-epimerase (EC 5.1.3.1), encoded by WP_094880977.1.
- Sedoheptulose7-phosphate + Glyceraldehyde3-phosphate <-> ribose-5-phosphate + D-Xylulose5-phosphate in the cytosol. Sedoheptulose-7-phosphate:D-glyceraldehyde-3-phosphate glycolaldehyde transferase (EC 2.2.1.1), encoded by WP_094880029.1 or WP_094880162.1.
- ATP + ribose-5-phosphate <-> AMP + H+ + PRPP in the cytosol. ATP:D-ribose-5-phosphate diphosphotransferase (EC 2.7.6.1), encoded by WP_094879810.1.
- deoxyribose-5-phosphate <-> Acetaldehyde + Glyceraldehyde3-phosphate in the cytosol. 2-deoxy-D-ribose-5-phosphate acetaldehyde-lyase (D-glyceraldehyde-3-phosphate-forming) (EC 4.1.2.4), encoded by WP_094881755.1.
- ADP + H+ + deoxyribose-5-phosphate <-> Thyminose + ATP in the cytosol. Deoxyribokinase (EC 2.7.1.15), encoded by WP_094879610.1.
- D-fructose-6-phosphate + D-Erythrose4-phosphate -> Glyceraldehyde3-phosphate + Sedoheptulose7-phosphate in the cytosol. sedoheptulose-7-phosphate:D-glyceraldehyde-3-phosphate glyceronetransferase (EC 2.2.1.2), no gene assigned.

Subsystem: Pentose phosphate pathway